De Novo Triacylglycerol Biosynthesis TG(18:1(11Z)/18:1(11Z)/18:3(6Z,9Z,12Z)) (SMP0086186, PW087205)

Organism: Caenorhabditis elegans
Category: Metabolic

Description
A triglyceride (TG, triacylglycerol, TAG, or triacylglyceride) is an ester derived from glycerol and three fatty acids. Triglycerides are the main constituents of body fat in humans and other animals, as well as vegetable fat (Wikipedia). De novo biosynthesis of triglycerides is also known as the phosphatidic acid pathway. All membrane-localized enzymes are coloured dark green in the image. First, dihydroxyacetone phosphate (or glycerone phosphate) from glycolysis is used by the cytoplasmic enzyme glycerol-3-phosphate dehydrogenase [NAD(+)] to synthesize sn-glycerol 3-phosphate. Second, the mitochondrial outer membrane enzyme glycerol-3-phosphate acyltransferase esterifies an acyl-group to the sn-1 position of sn-glycerol 3-phosphate to form 1-acyl-sn-glycerol 3-phosphate (lysophosphatidic acid or LPA). The next three steps are localized to the endoplasmic reticulum membrane. The enzyme 1-acyl-sn-glycerol-3-phosphate acyltransferase converts LPA into phosphatidic acid (1,2-diacyl-sn-glycerol 3-phosphate) by esterifying an acyl-group to the sn-2 position of the glycerol backbone. Next, phosphatidate phosphatase catalyzes the conversion of phosphatidic acid into diacylglycerol. Last, the enzyme diacylglycerol O-acyltransferase synthesizes triacylglycerol from diacylglycerol and a fatty acyl-CoA.

Steps
1. NADH + Dihydroxyacetone phosphate + Hydrogen Ion => NAD + Glycerol 3-phosphate; catalyst: Glycerol-3-phosphate dehydrogenase [NAD(+)], cytoplasmic (gpdh-2)
2. Glycerol 3-phosphate + cis-Vaccenoyl-CoA => Coenzyme A + LPA(18:1(11Z)/0:0); catalyst: Probable glycerol-3-phosphate acyltransferase, mitochondrial (acl-6)
3. Transport: LPA(18:1(11Z)/0:0) [Mitochondrial Outer Membrane] => LPA(18:1(11Z)/0:0) [Endoplasmic Reticulum Membrane]
4. LPA(18:1(11Z)/0:0) + cis-Vaccenoyl-CoA => Coenzyme A + PA(18:1(11Z)/18:1(11Z)); catalyst: Putative 1-acyl-sn-glycerol-3-phosphate acyltransferase acl-1 (acl-1)
5. Water + PA(18:1(11Z)/18:1(11Z)) => Phosphate + DG(18:1(11Z)/18:1(11Z)/0:0); catalyst: LiPIN (Mammalian lipodystrophy associated) homolog (lpin-1)
6. gamma-Linolenoyl-CoA + DG(18:1(11Z)/18:1(11Z)/0:0) => Coenzyme A + TG(18:1(11Z)/18:1(11Z)/18:3(6Z,9Z,12Z)); catalyst: O-acyltransferase (mboa-2)

Linked pathways
Glycolysis via Dihydroxyacetone phosphate

Proteins
Probable glycerol-3-phosphate dehydrogenase 2 (gpdh-2, P34517); O-acyltransferase (mboa-2, Q9NCE1); LiPIN (Mammalian lipodystrophy associated) homolog (lpin-1, Q9XXT5); Putative 1-acyl-sn-glycerol-3-phosphate acyltransferase acl-1 (acl-1, Q93841); Probable glycerol-3-phosphate acyltransferase, mitochondrial (acl-6, Q22949)

Metabolites
Coenzyme A; DG(18:1(11Z)/18:1(11Z)/0:0); Dihydroxyacetone phosphate; Glycerol 3-phosphate; Hydrogen Ion; LPA(18:1(11Z)/0:0); NAD; NADH; PA(18:1(11Z)/18:1(11Z)); Phosphate; TG(18:1(11Z)/18:1(11Z)/18:3(6Z,9Z,12Z)); Water; cis-Vaccenoyl-CoA; gamma-Linolenoyl-CoA